acyl-[acyl-carrier protein] thioesterase pathway in an organism or community that the file does not name
Subsystem of GCA_001314995.1 (dienerlab/2026_strain_course), a genome-scale metabolic model of an organism or community that the file does not name. It holds 6 reactions and 2 genes.

reaction | equation | compartment | EC | gene rule | PMID
Dodecanoyl-[acyl-carrier-protein] hydrolase | H2O + Dodecanoyl-ACP -> H+ + ACP + ddca | cytosol | 3.1.2.21 | CP012938_1_2614 or CP012938_1_521 | -
fatty-acyl-ACP hydrolase | H2O + Decanoyl-ACP -> H+ + ACP + Decanoate | cytosol | 3.1.2.14 | - | -
fatty-acyl-ACP hydrolase | H2O + Myristoyl-ACP -> H+ + ACP + Myristic acid | cytosol | 3.1.2.14 | - | -
fatty-acyl-ACP hydrolase | H2O + Octanoyl-ACP -> H+ + ACP + octanoate | cytosol | 3.1.2.14 | - | -
fatty-acyl-ACP hydrolase | H2O + Octadecanoyl-ACP -> H+ + ACP + ocdca | cytosol | 3.1.2.14 | - | -
RXN-9548 | H2O + Stearoyl-[acyl-carrier protein] -> H+ + ACP + ocdca | cytosol | 3.1.2.14 | - | -